Pathway: Metabolic pathways - Pseudomonas fluorescens SBW25 (part 1 of 10)
KEGG pathway pfs01100
Organism: Pseudomonas fluorescens SBW25 (Prokaryotes > Bacteria > other Gammaproteobacteria > Pseudomonas)
The steps and any description are KEGG's general ones. This genome's genes are matched to them by orthology.
Class: Pathway map

## Fatty acid biosynthesis, elongation (module M00083, complete in this genome)
1. Acetyl-[acyl-carrier protein] + Malonyl-[acyl-carrier protein] <=> Acetoacetyl-[acp]. Acetyl-[acyl-carrier protein] + Malonyl-[acyl-carrier protein] <=> Acetoacetyl-[acp] + CO2 + Acyl-carrier protein (R04355, EC 2.3.1.179, 2.3.1.41). Catalysed by 3-oxoacyl-[acyl-carrier-protein] synthase I: PFLU_0423, fabB (PFLU_1835); 3-oxoacyl-[acyl-carrier-protein] synthase II: fabF (PFLU_0420), PFLU_3108, PFLU_4703.
2. Acetoacetyl-[acp] <=> (3R)-3-Hydroxybutanoyl-[acyl-carrier protein]. (3R)-3-Hydroxybutanoyl-[acyl-carrier protein] + NADP+ <=> Acetoacetyl-[acp] + NADPH + H+ (R04533, EC 1.1.1.100). Catalysed by 3-oxoacyl-[acyl-carrier protein] reductase: fabG (PFLU_0421), PFLU_0654, PFLU_1075, PFLU_1076, PFLU_1988, PFLU_1989, PFLU_2093, PFLU_3067, PFLU_3194, PFLU_3283, PFLU_3528, PFLU_4646, PFLU_4705.
3. (3R)-3-Hydroxybutanoyl-[acyl-carrier protein] <=> But-2-enoyl-[acyl-carrier protein]. (3R)-3-Hydroxybutanoyl-[acyl-carrier protein] <=> But-2-enoyl-[acyl-carrier protein] + H2O (R04428, EC 4.2.1.59). Catalysed by 3-hydroxyacyl-[acyl-carrier protein] dehydratase / trans-2-decenoyl-[acyl-carrier protein] isomerase: fabA (PFLU_1836); 3-hydroxyacyl-[acyl-carrier-protein] dehydratase: fabZ (PFLU_1281).
4. But-2-enoyl-[acyl-carrier protein] <=> Butyryl-[acp]. Butyryl-[acp] + NAD+ <=> But-2-enoyl-[acyl-carrier protein] + NADH + H+ (R04429, EC 1.3.1.9). Catalysed by enoyl-[acyl-carrier protein] reductase / trans-2-enoyl-CoA reductase (NAD+): PFLU_1621.
5. Butyryl-[acp] + Malonyl-[acyl-carrier protein] <=> 3-Oxohexanoyl-[acp]. Butyryl-[acp] + Malonyl-[acyl-carrier protein] <=> 3-Oxohexanoyl-[acp] + CO2 + Acyl-carrier protein (R04952, EC 2.3.1.179, 2.3.1.41). Catalysed by 3-oxoacyl-[acyl-carrier-protein] synthase I: PFLU_0423, fabB; 3-oxoacyl-[acyl-carrier-protein] synthase II: fabF, PFLU_3108, PFLU_4703.
6. 3-Oxohexanoyl-[acp] <=> (3R)-3-Hydroxyhexanoyl-[acyl-carrier protein]. (3R)-3-Hydroxyhexanoyl-[acyl-carrier protein] + NADP+ <=> 3-Oxohexanoyl-[acp] + NADPH + H+ (R04953, EC 1.1.1.100). Catalysed by 3-oxoacyl-[acyl-carrier protein] reductase: fabG, PFLU_0654, PFLU_1075, PFLU_1076, PFLU_1988, PFLU_1989, PFLU_2093, PFLU_3067, PFLU_3194, PFLU_3283, PFLU_3528, PFLU_4646, PFLU_4705.
7. (3R)-3-Hydroxyhexanoyl-[acyl-carrier protein] <=> trans-Hex-2-enoyl-[acp]. (3R)-3-Hydroxyhexanoyl-[acyl-carrier protein] <=> trans-Hex-2-enoyl-[acp] + H2O (R04954, EC 4.2.1.59). Catalysed by 3-hydroxyacyl-[acyl-carrier protein] dehydratase / trans-2-decenoyl-[acyl-carrier protein] isomerase: fabA; 3-hydroxyacyl-[acyl-carrier-protein] dehydratase: fabZ.
8. trans-Hex-2-enoyl-[acp] <=> Hexanoyl-[acp]. Hexanoyl-[acp] + NAD+ <=> trans-Hex-2-enoyl-[acp] + NADH + H+ (R04955, EC 1.3.1.9). Catalysed by enoyl-[acyl-carrier protein] reductase / trans-2-enoyl-CoA reductase (NAD+): PFLU_1621.
9. Hexanoyl-[acp] + Malonyl-[acyl-carrier protein] <=> 3-Oxooctanoyl-[acp]. Hexanoyl-[acp] + Malonyl-[acyl-carrier protein] <=> 3-Oxooctanoyl-[acp] + CO2 + Acyl-carrier protein (R04957, EC 2.3.1.179, 2.3.1.41). Catalysed by 3-oxoacyl-[acyl-carrier-protein] synthase I: PFLU_0423, fabB; 3-oxoacyl-[acyl-carrier-protein] synthase II: fabF, PFLU_3108, PFLU_4703.
10. 3-Oxooctanoyl-[acp] <=> (3R)-3-Hydroxyoctanoyl-[acyl-carrier protein]. (3R)-3-Hydroxyoctanoyl-[acyl-carrier protein] + NADP+ <=> 3-Oxooctanoyl-[acp] + NADPH + H+ (R04536, EC 1.1.1.100). Catalysed by 3-oxoacyl-[acyl-carrier protein] reductase: fabG, PFLU_0654, PFLU_1075, PFLU_1076, PFLU_1988, PFLU_1989, PFLU_2093, PFLU_3067, PFLU_3194, PFLU_3283, PFLU_3528, PFLU_4646, PFLU_4705.
11. (3R)-3-Hydroxyoctanoyl-[acyl-carrier protein] <=> trans-Oct-2-enoyl-[acp]. (3R)-3-Hydroxyoctanoyl-[acyl-carrier protein] <=> trans-Oct-2-enoyl-[acp] + H2O (R04537, EC 4.2.1.59). Catalysed by 3-hydroxyacyl-[acyl-carrier protein] dehydratase / trans-2-decenoyl-[acyl-carrier protein] isomerase: fabA; 3-hydroxyacyl-[acyl-carrier-protein] dehydratase: fabZ.
12. trans-Oct-2-enoyl-[acp] <=> Octanoyl-[acp]. Octanoyl-[acp] + NAD+ <=> trans-Oct-2-enoyl-[acp] + NADH + H+ (R04958, EC 1.3.1.9). Catalysed by enoyl-[acyl-carrier protein] reductase / trans-2-enoyl-CoA reductase (NAD+): PFLU_1621.
13. Octanoyl-[acp] + Malonyl-[acyl-carrier protein] <=> 3-Oxodecanoyl-[acp]. Octanoyl-[acp] + Malonyl-[acyl-carrier protein] <=> 3-Oxodecanoyl-[acp] + CO2 + Acyl-carrier protein (R04960, EC 2.3.1.179, 2.3.1.41). Catalysed by 3-oxoacyl-[acyl-carrier-protein] synthase I: PFLU_0423, fabB; 3-oxoacyl-[acyl-carrier-protein] synthase II: fabF, PFLU_3108, PFLU_4703.
14. 3-Oxodecanoyl-[acp] <=> (3R)-3-Hydroxydecanoyl-[acyl-carrier protein]. (3R)-3-Hydroxydecanoyl-[acyl-carrier protein] + NADP+ <=> 3-Oxodecanoyl-[acp] + NADPH (R04534, EC 1.1.1.100). Catalysed by 3-oxoacyl-[acyl-carrier protein] reductase: fabG, PFLU_0654, PFLU_1075, PFLU_1076, PFLU_1988, PFLU_1989, PFLU_2093, PFLU_3067, PFLU_3194, PFLU_3283, PFLU_3528, PFLU_4646, PFLU_4705.
15. (3R)-3-Hydroxydecanoyl-[acyl-carrier protein] <=> trans-Dec-2-enoyl-[acp]. (3R)-3-Hydroxydecanoyl-[acyl-carrier protein] <=> trans-Dec-2-enoyl-[acp] + H2O (R04535, EC 4.2.1.59). Catalysed by 3-hydroxyacyl-[acyl-carrier protein] dehydratase / trans-2-decenoyl-[acyl-carrier protein] isomerase: fabA; 3-hydroxyacyl-[acyl-carrier-protein] dehydratase: fabZ.
16. trans-Dec-2-enoyl-[acp] <=> Decanoyl-[acp]. Decanoyl-[acp] + NAD+ <=> trans-Dec-2-enoyl-[acp] + NADH + H+ (R04961, EC 1.3.1.9). Catalysed by enoyl-[acyl-carrier protein] reductase / trans-2-enoyl-CoA reductase (NAD+): PFLU_1621.
17. Decanoyl-[acp] + Malonyl-[acyl-carrier protein] <=> 3-Oxododecanoyl-[acp]. Decanoyl-[acp] + Malonyl-[acyl-carrier protein] <=> 3-Oxododecanoyl-[acp] + CO2 + Acyl-carrier protein (R04963, EC 2.3.1.179, 2.3.1.41). Catalysed by 3-oxoacyl-[acyl-carrier-protein] synthase I: PFLU_0423, fabB; 3-oxoacyl-[acyl-carrier-protein] synthase II: fabF, PFLU_3108, PFLU_4703.
18. 3-Oxododecanoyl-[acp] <=> (3R)-3-Hydroxydodecanoyl-[acyl-carrier protein]. (3R)-3-Hydroxydodecanoyl-[acyl-carrier protein] + NADP+ <=> 3-Oxododecanoyl-[acp] + NADPH + H+ (R04964, EC 1.1.1.100). Catalysed by 3-oxoacyl-[acyl-carrier protein] reductase: fabG, PFLU_0654, PFLU_1075, PFLU_1076, PFLU_1988, PFLU_1989, PFLU_2093, PFLU_3067, PFLU_3194, PFLU_3283, PFLU_3528, PFLU_4646, PFLU_4705.
19. (3R)-3-Hydroxydodecanoyl-[acyl-carrier protein] <=> trans-Dodec-2-enoyl-[acp]. (3R)-3-Hydroxydodecanoyl-[acyl-carrier protein] <=> trans-Dodec-2-enoyl-[acp] + H2O (R04965, EC 4.2.1.59). Catalysed by 3-hydroxyacyl-[acyl-carrier protein] dehydratase / trans-2-decenoyl-[acyl-carrier protein] isomerase: fabA; 3-hydroxyacyl-[acyl-carrier-protein] dehydratase: fabZ.
20. trans-Dodec-2-enoyl-[acp] <=> Dodecanoyl-[acyl-carrier protein]. Dodecanoyl-[acyl-carrier protein] + NAD+ <=> trans-Dodec-2-enoyl-[acp] + NADH + H+ (R04724, EC 1.3.1.9). Catalysed by enoyl-[acyl-carrier protein] reductase / trans-2-enoyl-CoA reductase (NAD+): PFLU_1621.
21. Dodecanoyl-[acyl-carrier protein] + Malonyl-[acyl-carrier protein] <=> 3-Oxotetradecanoyl-[acp]. Dodecanoyl-[acyl-carrier protein] + Malonyl-[acyl-carrier protein] <=> 3-Oxotetradecanoyl-[acp] + CO2 + Acyl-carrier protein (R04726, EC 2.3.1.179, 2.3.1.41). Catalysed by 3-oxoacyl-[acyl-carrier-protein] synthase I: PFLU_0423, fabB; 3-oxoacyl-[acyl-carrier-protein] synthase II: fabF, PFLU_3108, PFLU_4703.
22. 3-Oxotetradecanoyl-[acp] <=> (3R)-3-Hydroxytetradecanoyl-[acyl-carrier protein]. (3R)-3-Hydroxytetradecanoyl-[acyl-carrier protein] + NADP+ <=> 3-Oxotetradecanoyl-[acp] + NADPH + H+ (R04566, EC 1.1.1.100). Catalysed by 3-oxoacyl-[acyl-carrier protein] reductase: fabG, PFLU_0654, PFLU_1075, PFLU_1076, PFLU_1988, PFLU_1989, PFLU_2093, PFLU_3067, PFLU_3194, PFLU_3283, PFLU_3528, PFLU_4646, PFLU_4705.
23. (3R)-3-Hydroxytetradecanoyl-[acyl-carrier protein] <=> trans-Tetradec-2-enoyl-[acp]. (3R)-3-Hydroxytetradecanoyl-[acyl-carrier protein] <=> trans-Tetradec-2-enoyl-[acp] + H2O (R04568, EC 4.2.1.59). Catalysed by 3-hydroxyacyl-[acyl-carrier protein] dehydratase / trans-2-decenoyl-[acyl-carrier protein] isomerase: fabA; 3-hydroxyacyl-[acyl-carrier-protein] dehydratase: fabZ.
24. trans-Tetradec-2-enoyl-[acp] <=> Tetradecanoyl-[acp]. Tetradecanoyl-[acp] + NAD+ <=> trans-Tetradec-2-enoyl-[acp] + NADH + H+ (R04966, EC 1.3.1.9). Catalysed by enoyl-[acyl-carrier protein] reductase / trans-2-enoyl-CoA reductase (NAD+): PFLU_1621.
25. Tetradecanoyl-[acp] + Malonyl-[acyl-carrier protein] <=> 3-Oxohexadecanoyl-[acp]. Tetradecanoyl-[acp] + Malonyl-[acyl-carrier protein] <=> 3-Oxohexadecanoyl-[acp] + CO2 + Acyl-carrier protein (R04968, EC 2.3.1.179, 2.3.1.41). Catalysed by 3-oxoacyl-[acyl-carrier-protein] synthase I: PFLU_0423, fabB; 3-oxoacyl-[acyl-carrier-protein] synthase II: fabF, PFLU_3108, PFLU_4703.
26. 3-Oxohexadecanoyl-[acp] <=> (3R)-3-Hydroxypalmitoyl-[acyl-carrier protein]. (3R)-3-Hydroxypalmitoyl-[acyl-carrier protein] + NADP+ <=> 3-Oxohexadecanoyl-[acp] + NADPH + H+ (R04543, EC 1.1.1.100). Catalysed by 3-oxoacyl-[acyl-carrier protein] reductase: fabG, PFLU_0654, PFLU_1075, PFLU_1076, PFLU_1988, PFLU_1989, PFLU_2093, PFLU_3067, PFLU_3194, PFLU_3283, PFLU_3528, PFLU_4646, PFLU_4705.
27. (3R)-3-Hydroxypalmitoyl-[acyl-carrier protein] <=> trans-Hexadec-2-enoyl-[acp]. (3R)-3-Hydroxypalmitoyl-[acyl-carrier protein] <=> trans-Hexadec-2-enoyl-[acp] + H2O (R04544, EC 4.2.1.59). Catalysed by 3-hydroxyacyl-[acyl-carrier protein] dehydratase / trans-2-decenoyl-[acyl-carrier protein] isomerase: fabA; 3-hydroxyacyl-[acyl-carrier-protein] dehydratase: fabZ.
28. trans-Hexadec-2-enoyl-[acp] <=> Hexadecanoyl-[acp]. Hexadecanoyl-[acp] + NAD+ <=> trans-Hexadec-2-enoyl-[acp] + NADH + H+ (R04969, EC 1.3.1.9). Catalysed by enoyl-[acyl-carrier protein] reductase / trans-2-enoyl-CoA reductase (NAD+): PFLU_1621.

## beta-Oxidation (module M00087, complete in this genome)
1. Palmitoyl-CoA <=> trans-Hexadec-2-enoyl-CoA. Palmitoyl-CoA + FAD <=> trans-Hexadec-2-enoyl-CoA + FADH2 (R01279, EC 1.3.3.6, 1.3.8.7, 1.3.8.8, 1.3.99.-). Catalysed by acyl-CoA oxidase: PFLU_3198; acyl-CoA dehydrogenase: PFLU_3475, PFLU_3884, PFLU_4574; long-chain-acyl-CoA dehydrogenase: PFLU_0837; acyl-CoA dehydrogenase: fadE (PFLU_1865), PFLU_3529.
2. trans-Hexadec-2-enoyl-CoA <=> (S)-3-Hydroxyhexadecanoyl-CoA. (S)-3-Hydroxyhexadecanoyl-CoA <=> trans-Hexadec-2-enoyl-CoA + H2O (R04738, EC 4.2.1.17). Catalysed by enoyl-CoA hydratase: PFLU_3030; 3-hydroxyacyl-CoA dehydrogenase / enoyl-CoA hydratase / 3-hydroxybutyryl-CoA epimerase: PFLU_4661; 3-hydroxyacyl-CoA dehydrogenase / enoyl-CoA hydratase / 3-hydroxybutyryl-CoA epimerase / enoyl-CoA isomerase: fadB (PFLU_1553).
3. (S)-3-Hydroxyhexadecanoyl-CoA <=> 3-Oxopalmitoyl-CoA. (S)-3-Hydroxyhexadecanoyl-CoA + NAD+ <=> 3-Oxopalmitoyl-CoA + NADH + H+ (R04737, EC 1.1.1.35). Catalysed by 3-hydroxyacyl-CoA dehydrogenase / enoyl-CoA hydratase / 3-hydroxybutyryl-CoA epimerase: PFLU_4661; 3-hydroxyacyl-CoA dehydrogenase / enoyl-CoA hydratase / 3-hydroxybutyryl-CoA epimerase / enoyl-CoA isomerase: fadB.
4. 3-Oxopalmitoyl-CoA <=> Tetradecanoyl-CoA + Acetyl-CoA. Tetradecanoyl-CoA + Acetyl-CoA <=> CoA + 3-Oxopalmitoyl-CoA (R03991, EC 2.3.1.16). Catalysed by acetyl-CoA acyltransferase: faoB (PFLU_1554), PFLU_4316.
5. Tetradecanoyl-CoA <=> trans-Tetradec-2-enoyl-CoA. Tetradecanoyl-CoA + FAD <=> trans-Tetradec-2-enoyl-CoA + FADH2 (R03990, EC 1.3.3.6, 1.3.8.7, 1.3.8.8, 1.3.99.-). Catalysed by acyl-CoA oxidase: PFLU_3198; acyl-CoA dehydrogenase: PFLU_3475, PFLU_3884, PFLU_4574; long-chain-acyl-CoA dehydrogenase: PFLU_0837; acyl-CoA dehydrogenase: fadE, PFLU_3529.
6. trans-Tetradec-2-enoyl-CoA <=> (S)-3-Hydroxytetradecanoyl-CoA. (S)-3-Hydroxytetradecanoyl-CoA <=> trans-Tetradec-2-enoyl-CoA + H2O (R04740, EC 4.2.1.17). Catalysed by enoyl-CoA hydratase: PFLU_3030; 3-hydroxyacyl-CoA dehydrogenase / enoyl-CoA hydratase / 3-hydroxybutyryl-CoA epimerase: PFLU_4661; 3-hydroxyacyl-CoA dehydrogenase / enoyl-CoA hydratase / 3-hydroxybutyryl-CoA epimerase / enoyl-CoA isomerase: fadB.
7. (S)-3-Hydroxytetradecanoyl-CoA <=> 3-Oxotetradecanoyl-CoA. (S)-3-Hydroxytetradecanoyl-CoA + NAD+ <=> 3-Oxotetradecanoyl-CoA + NADH (R04739, EC 1.1.1.35). Catalysed by 3-hydroxyacyl-CoA dehydrogenase / enoyl-CoA hydratase / 3-hydroxybutyryl-CoA epimerase: PFLU_4661; 3-hydroxyacyl-CoA dehydrogenase / enoyl-CoA hydratase / 3-hydroxybutyryl-CoA epimerase / enoyl-CoA isomerase: fadB.
8. 3-Oxotetradecanoyl-CoA <=> Lauroyl-CoA + Acetyl-CoA. Lauroyl-CoA + Acetyl-CoA <=> CoA + 3-Oxotetradecanoyl-CoA (R03858, EC 2.3.1.16). Catalysed by acetyl-CoA acyltransferase: faoB, PFLU_4316.
9. Lauroyl-CoA <=> 2-trans-Dodecenoyl-CoA. Lauroyl-CoA + FAD <=> 2-trans-Dodecenoyl-CoA + FADH2 (R03857, EC 1.3.3.6, 1.3.8.7, 1.3.8.8, 1.3.99.-). Catalysed by acyl-CoA oxidase: PFLU_3198; acyl-CoA dehydrogenase: PFLU_3475, PFLU_3884, PFLU_4574; long-chain-acyl-CoA dehydrogenase: PFLU_0837; acyl-CoA dehydrogenase: fadE, PFLU_3529.
10. 2-trans-Dodecenoyl-CoA <=> (S)-3-Hydroxydodecanoyl-CoA. (S)-3-Hydroxydodecanoyl-CoA <=> 2-trans-Dodecenoyl-CoA + H2O (R04170, EC 4.2.1.17). Catalysed by enoyl-CoA hydratase: PFLU_3030; 3-hydroxyacyl-CoA dehydrogenase / enoyl-CoA hydratase / 3-hydroxybutyryl-CoA epimerase: PFLU_4661; 3-hydroxyacyl-CoA dehydrogenase / enoyl-CoA hydratase / 3-hydroxybutyryl-CoA epimerase / enoyl-CoA isomerase: fadB.
11. (S)-3-Hydroxydodecanoyl-CoA <=> 3-Oxododecanoyl-CoA. (S)-3-Hydroxydodecanoyl-CoA + NAD+ <=> 3-Oxododecanoyl-CoA + NADH + H+ (R04741, EC 1.1.1.35). Catalysed by 3-hydroxyacyl-CoA dehydrogenase / enoyl-CoA hydratase / 3-hydroxybutyryl-CoA epimerase: PFLU_4661; 3-hydroxyacyl-CoA dehydrogenase / enoyl-CoA hydratase / 3-hydroxybutyryl-CoA epimerase / enoyl-CoA isomerase: fadB.
12. 3-Oxododecanoyl-CoA <=> Decanoyl-CoA + Acetyl-CoA. Decanoyl-CoA + Acetyl-CoA <=> CoA + 3-Oxododecanoyl-CoA (R04742, EC 2.3.1.16). Catalysed by acetyl-CoA acyltransferase: faoB, PFLU_4316.
13. Decanoyl-CoA <=> trans-Dec-2-enoyl-CoA. Decanoyl-CoA + FAD <=> trans-Dec-2-enoyl-CoA + FADH2 (R04754, EC 1.3.3.6, 1.3.8.7, 1.3.8.8, 1.3.99.-). Catalysed by acyl-CoA oxidase: PFLU_3198; acyl-CoA dehydrogenase: PFLU_3475, PFLU_3884, PFLU_4574; long-chain-acyl-CoA dehydrogenase: PFLU_0837; acyl-CoA dehydrogenase: fadE, PFLU_3529.
14. trans-Dec-2-enoyl-CoA <=> (S)-Hydroxydecanoyl-CoA. (S)-Hydroxydecanoyl-CoA <=> trans-Dec-2-enoyl-CoA + H2O (R04744, EC 4.2.1.17). Catalysed by enoyl-CoA hydratase: PFLU_3030; 3-hydroxyacyl-CoA dehydrogenase / enoyl-CoA hydratase / 3-hydroxybutyryl-CoA epimerase: PFLU_4661; 3-hydroxyacyl-CoA dehydrogenase / enoyl-CoA hydratase / 3-hydroxybutyryl-CoA epimerase / enoyl-CoA isomerase: fadB.
15. (S)-Hydroxydecanoyl-CoA <=> 3-Oxodecanoyl-CoA. Reaction R04743. No gene is listed for this step.
16. 3-Oxodecanoyl-CoA <=> Octanoyl-CoA + Acetyl-CoA. Octanoyl-CoA + Acetyl-CoA <=> CoA + 3-Oxodecanoyl-CoA (R03778, EC 2.3.1.16). Catalysed by acetyl-CoA acyltransferase: faoB, PFLU_4316.
17. Octanoyl-CoA <=> trans-Oct-2-enoyl-CoA. Octanoyl-CoA + FAD <=> trans-Oct-2-enoyl-CoA + FADH2 (R03777, EC 1.3.3.6, 1.3.8.7, 1.3.8.8, 1.3.99.-). Catalysed by acyl-CoA oxidase: PFLU_3198; acyl-CoA dehydrogenase: PFLU_3475, PFLU_3884, PFLU_4574; long-chain-acyl-CoA dehydrogenase: PFLU_0837; acyl-CoA dehydrogenase: fadE, PFLU_3529.
18. trans-Oct-2-enoyl-CoA <=> (S)-3-Hydroxyoctanoyl-CoA. (S)-3-Hydroxyoctanoyl-CoA <=> trans-Oct-2-enoyl-CoA + H2O (R04746, EC 4.2.1.17). Catalysed by enoyl-CoA hydratase: PFLU_3030; 3-hydroxyacyl-CoA dehydrogenase / enoyl-CoA hydratase / 3-hydroxybutyryl-CoA epimerase: PFLU_4661; 3-hydroxyacyl-CoA dehydrogenase / enoyl-CoA hydratase / 3-hydroxybutyryl-CoA epimerase / enoyl-CoA isomerase: fadB.
19. (S)-3-Hydroxyoctanoyl-CoA <=> 3-Oxooctanoyl-CoA. (S)-3-Hydroxyoctanoyl-CoA + NAD+ <=> 3-Oxooctanoyl-CoA + NADH + H+ (R04745, EC 1.1.1.35). Catalysed by 3-hydroxyacyl-CoA dehydrogenase / enoyl-CoA hydratase / 3-hydroxybutyryl-CoA epimerase: PFLU_4661; 3-hydroxyacyl-CoA dehydrogenase / enoyl-CoA hydratase / 3-hydroxybutyryl-CoA epimerase / enoyl-CoA isomerase: fadB.
20. 3-Oxooctanoyl-CoA <=> Hexanoyl-CoA + Acetyl-CoA. Hexanoyl-CoA + Acetyl-CoA <=> CoA + 3-Oxooctanoyl-CoA (R04747, EC 2.3.1.16). Catalysed by acetyl-CoA acyltransferase: faoB, PFLU_4316.
21. Hexanoyl-CoA <=> trans-Hex-2-enoyl-CoA. Hexanoyl-CoA + FAD <=> trans-Hex-2-enoyl-CoA + FADH2 (R04751, EC 1.3.3.6, 1.3.8.1, 1.3.8.7, 1.3.8.8, 1.3.99.-). Catalysed by acyl-CoA oxidase: PFLU_3198; butyryl-CoA dehydrogenase: PFLU_3029; acyl-CoA dehydrogenase: PFLU_3475, PFLU_3884, PFLU_4574; long-chain-acyl-CoA dehydrogenase: PFLU_0837; acyl-CoA dehydrogenase: fadE, PFLU_3529.
22. trans-Hex-2-enoyl-CoA <=> (S)-Hydroxyhexanoyl-CoA. (S)-Hydroxyhexanoyl-CoA <=> trans-Hex-2-enoyl-CoA + H2O (R04749, EC 4.2.1.17). Catalysed by enoyl-CoA hydratase: PFLU_3030; 3-hydroxyacyl-CoA dehydrogenase / enoyl-CoA hydratase / 3-hydroxybutyryl-CoA epimerase: PFLU_4661; 3-hydroxyacyl-CoA dehydrogenase / enoyl-CoA hydratase / 3-hydroxybutyryl-CoA epimerase / enoyl-CoA isomerase: fadB.
23. (S)-Hydroxyhexanoyl-CoA <=> 3-Oxohexanoyl-CoA. (S)-Hydroxyhexanoyl-CoA + NAD+ <=> 3-Oxohexanoyl-CoA + NADH + H+ (R04748, EC 1.1.1.35). Catalysed by 3-hydroxyacyl-CoA dehydrogenase / enoyl-CoA hydratase / 3-hydroxybutyryl-CoA epimerase: PFLU_4661; 3-hydroxyacyl-CoA dehydrogenase / enoyl-CoA hydratase / 3-hydroxybutyryl-CoA epimerase / enoyl-CoA isomerase: fadB.
24. 3-Oxohexanoyl-CoA <=> Butanoyl-CoA + Acetyl-CoA. Acetyl-CoA + Butanoyl-CoA <=> CoA + 3-Oxohexanoyl-CoA (R01177, EC 2.3.1.16, 2.3.1.9). Catalysed by acetyl-CoA C-acetyltransferase: PFLU_0655, PFLU_2150, PFLU_3028, PFLU_3297, PFLU_3526, PFLU_4662; acetyl-CoA acyltransferase: faoB, PFLU_4316.
25. Butanoyl-CoA <=> Crotonoyl-CoA. Butanoyl-CoA + FAD <=> FADH2 + Crotonoyl-CoA (R01175, EC 1.3.3.6, 1.3.8.1, 1.3.8.7, 1.3.99.-). Catalysed by acyl-CoA oxidase: PFLU_3198; butyryl-CoA dehydrogenase: PFLU_3029; acyl-CoA dehydrogenase: PFLU_3475, PFLU_3884, PFLU_4574; acyl-CoA dehydrogenase: fadE, PFLU_3529.
26. Crotonoyl-CoA <=> (S)-3-Hydroxybutanoyl-CoA. (S)-3-Hydroxybutanoyl-CoA <=> Crotonoyl-CoA + H2O (R03026, EC 4.2.1.150, 4.2.1.17). Catalysed by enoyl-CoA hydratase: PFLU_3030; short-chain-enoyl-CoA hydratase: PFLU_2203; 3-hydroxyacyl-CoA dehydrogenase / enoyl-CoA hydratase / 3-hydroxybutyryl-CoA epimerase: PFLU_4661; 3-hydroxyacyl-CoA dehydrogenase / enoyl-CoA hydratase / 3-hydroxybutyryl-CoA epimerase / enoyl-CoA isomerase: fadB.
27. (S)-3-Hydroxybutanoyl-CoA <=> Acetoacetyl-CoA. (S)-3-Hydroxybutanoyl-CoA + NAD+ <=> Acetoacetyl-CoA + NADH + H+ (R01975, EC 1.1.1.35). Catalysed by 3-hydroxyacyl-CoA dehydrogenase / enoyl-CoA hydratase / 3-hydroxybutyryl-CoA epimerase: PFLU_4661; 3-hydroxyacyl-CoA dehydrogenase / enoyl-CoA hydratase / 3-hydroxybutyryl-CoA epimerase / enoyl-CoA isomerase: fadB.
28. Acetoacetyl-CoA <=> Acetyl-CoA. 2 Acetyl-CoA <=> CoA + Acetoacetyl-CoA (R00238, EC 2.3.1.16, 2.3.1.9). Catalysed by acetyl-CoA C-acetyltransferase: PFLU_0655, PFLU_2150, PFLU_3028, PFLU_3297, PFLU_3526, PFLU_4662; acetyl-CoA acyltransferase: faoB, PFLU_4316.

## Citrate cycle (TCA cycle, Krebs cycle) (module M00009, complete in this genome)
1. Acetyl-CoA + Oxaloacetate <=> Citrate. Citrate + CoA <=> Acetyl-CoA + H2O + Oxaloacetate (R00351, EC 2.3.3.1, 2.3.3.5). Catalysed by citrate synthase: gltA (PFLU_1815); 2-methylcitrate synthase: PFLU_4631.
2. Citrate <=> Isocitrate. Citrate <=> cis-Aconitate + H2O (R01325, EC 4.2.1.3). Catalysed by aconitate hydratase 2 / 2-methylisocitrate dehydratase: PFLU_3489; aconitate hydratase A / 2-methylisocitrate dehydratase: acnA (PFLU_1542). Then: Isocitrate <=> cis-Aconitate + H2O (R01900, EC 4.2.1.3). Catalysed by aconitate hydratase 2 / 2-methylisocitrate dehydratase: PFLU_3489; aconitate hydratase A / 2-methylisocitrate dehydratase: acnA. Alternatively: Citrate <=> Isocitrate (R01324, EC 4.2.1.3). Catalysed by aconitate hydratase 2 / 2-methylisocitrate dehydratase: PFLU_3489; aconitate hydratase A / 2-methylisocitrate dehydratase: acnA.
3. Isocitrate <=> 2-Oxoglutarate. Isocitrate + NADP+ <=> Oxalosuccinate + NADPH + H+ (R01899, EC 1.1.1.42). Catalysed by isocitrate dehydrogenase: PFLU_3808, PFLU_3809. Then: Oxalosuccinate <=> 2-Oxoglutarate + CO2 (R00268, EC 1.1.1.42). Catalysed by isocitrate dehydrogenase: PFLU_3808, PFLU_3809. Alternatively: Isocitrate + NADP+ <=> 2-Oxoglutarate + CO2 + NADPH + H+ (R00267, EC 1.1.1.42). Catalysed by isocitrate dehydrogenase: PFLU_3808, PFLU_3809.
4. 2-Oxoglutarate + Enzyme N6-(lipoyl)lysine => [Dihydrolipoyllysine-residue succinyltransferase] S-succinyldihydrolipoyllysine. 2-Oxoglutarate + Thiamin diphosphate <=> 3-Carboxy-1-hydroxypropyl-ThPP + CO2 (R00621, EC 1.2.4.2). Catalysed by 2-oxoglutarate dehydrogenase E1 component: sucA (PFLU_1820). Then: 3-Carboxy-1-hydroxypropyl-ThPP + Enzyme N6-(lipoyl)lysine <=> [Dihydrolipoyllysine-residue succinyltransferase] S-succinyldihydrolipoyllysine + Thiamin diphosphate (R03316, EC 1.2.4.2). Catalysed by 2-oxoglutarate dehydrogenase E1 component: sucA. Alternatively: 2-Oxoglutarate + Enzyme N6-(lipoyl)lysine <=> [Dihydrolipoyllysine-residue succinyltransferase] S-succinyldihydrolipoyllysine + CO2 (R01700, EC 1.2.4.2). Catalysed by 2-oxoglutarate dehydrogenase E1 component: sucA.
5. [Dihydrolipoyllysine-residue succinyltransferase] S-succinyldihydrolipoyllysine => Succinyl-CoA + Enzyme N6-(dihydrolipoyl)lysine. Succinyl-CoA + Enzyme N6-(dihydrolipoyl)lysine <=> CoA + [Dihydrolipoyllysine-residue succinyltransferase] S-succinyldihydrolipoyllysine (R02570, EC 2.3.1.61). Catalysed by 2-oxoglutarate dehydrogenase E2 component (dihydrolipoamide succinyltransferase): sucB (PFLU_1821).
6. Enzyme N6-(dihydrolipoyl)lysine <=> Enzyme N6-(lipoyl)lysine. Enzyme N6-(dihydrolipoyl)lysine + NAD+ <=> Enzyme N6-(lipoyl)lysine + NADH + H+ (R07618, EC 1.8.1.4). Catalysed by dihydrolipoyl dehydrogenase: lpd (PFLU_1822), PFLU_3967.
7. Succinyl-CoA <=> Succinate. ATP + Succinate + CoA <=> ADP + Orthophosphate + Succinyl-CoA (R00405, EC 6.2.1.5). Catalysed by succinyl-CoA synthetase alpha subunit: sucD (PFLU_1824); succinyl-CoA synthetase beta subunit: sucC (PFLU_1823). Alternatively: Succinyl-CoA + Acetate <=> Acetyl-CoA + Succinate (R10343, EC 2.8.3.18). Catalysed by succinyl-CoA:acetate CoA-transferase: PFLU_0110.
8. Succinate <=> Fumarate. Quinone + Succinate <=> Hydroquinone + Fumarate (R02164, EC 1.3.5.1). Catalysed by succinate dehydrogenase flavoprotein subunit: sdhA (PFLU_1818); succinate dehydrogenase iron-sulfur subunit: sdhB (PFLU_1819); succinate dehydrogenase cytochrome b subunit: sdhC (PFLU_1816); succinate dehydrogenase membrane anchor subunit: PFLU_1817.
9. Fumarate <=> (S)-Malate. (S)-Malate <=> Fumarate + H2O (R01082, EC 4.2.1.2). Catalysed by fumarate hydratase, class I: PFLU_4952; fumarate hydratase, class II: fumC1 (PFLU_0874), PFLU_4314.
10. (S)-Malate <=> Oxaloacetate. (S)-Malate + Quinone <=> Oxaloacetate + Hydroquinone (R00361, EC 1.1.5.4). Catalysed by malate dehydrogenase (quinone): mqo (PFLU_0904), mqo (PFLU_1613).

## Tetrahydrofolate biosynthesis, GTP => THF (module M00126, complete in this genome)
1. GTP <=> Formamidopyrimidine nucleoside triphosphate. GTP + H2O <=> Formamidopyrimidine nucleoside triphosphate (R00428, EC 3.5.4.16). Catalysed by GTP cyclohydrolase IA: PFLU_4345, PFLU_5158; GTP cyclohydrolase IB: PFLU_6088.
2. Formamidopyrimidine nucleoside triphosphate <=> 2,5-Diaminopyrimidine nucleoside triphosphate. Formamidopyrimidine nucleoside triphosphate + H2O <=> 2,5-Diaminopyrimidine nucleoside triphosphate + Formate (R05046, EC 3.5.4.16). Catalysed by GTP cyclohydrolase IA: PFLU_4345, PFLU_5158; GTP cyclohydrolase IB: PFLU_6088.
3. 2,5-Diaminopyrimidine nucleoside triphosphate <=> 2,5-Diamino-6-(5'-triphosphoryl-3',4'-trihydroxy-2'-oxopentyl)-amino-4-oxopyrimidine (R05048, EC 3.5.4.16). Catalysed by GTP cyclohydrolase IA: PFLU_4345, PFLU_5158; GTP cyclohydrolase IB: PFLU_6088.
4. 2,5-Diamino-6-(5'-triphosphoryl-3',4'-trihydroxy-2'-oxopentyl)-amino-4-oxopyrimidine <=> 7,8-Dihydroneopterin 3'-triphosphate. 7,8-Dihydroneopterin 3'-triphosphate + H2O <=> 2,5-Diamino-6-(5'-triphosphoryl-3',4'-trihydroxy-2'-oxopentyl)-amino-4-oxopyrimidine (R04639, EC 3.5.4.16). Catalysed by GTP cyclohydrolase IA: PFLU_4345, PFLU_5158; GTP cyclohydrolase IB: PFLU_6088.
5. 7,8-Dihydroneopterin 3'-triphosphate <=> Dihydroneopterin phosphate. Reaction R04638. No gene is listed for this step.
6. Dihydroneopterin phosphate <=> 7,8-Dihydroneopterin. Reaction R04621. No gene is listed for this step.
  Alternative to steps 5-6: 7,8-Dihydroneopterin 3'-triphosphate <=> 7,8-Dihydroneopterin. 7,8-Dihydroneopterin 3'-triphosphate + 3 H2O <=> 7,8-Dihydroneopterin + 3 Orthophosphate (R04620, EC 3.1.3.1). Catalysed by alkaline phosphatase D: PFLU_0807.
7. 7,8-Dihydroneopterin <=> 6-(Hydroxymethyl)-7,8-dihydropterin. 7,8-Dihydroneopterin <=> Glycolaldehyde + 6-(Hydroxymethyl)-7,8-dihydropterin (R03504, EC 4.1.2.25). Catalysed by 7,8-dihydroneopterin aldolase/epimerase/oxygenase: folB (PFLU_5587).
8. 6-(Hydroxymethyl)-7,8-dihydropterin <=> 6-Hydroxymethyl-7,8-dihydropterin diphosphate. ATP + 6-(Hydroxymethyl)-7,8-dihydropterin <=> AMP + 6-Hydroxymethyl-7,8-dihydropterin diphosphate (R03503, EC 2.7.6.3). Catalysed by 2-amino-4-hydroxy-6-hydroxymethyldihydropteridine diphosphokinase: PFLU_5240, PFLU_5586.
9. From the product of step 7: 6-(Hydroxymethyl)-7,8-dihydropterin <=> Dihydropteroate. 6-(Hydroxymethyl)-7,8-dihydropterin + 4-Aminobenzoate <=> Dihydropteroate + H2O (R03066, EC 2.5.1.15). Catalysed by dihydropteroate synthase: PFLU_5259.
10. From the product of step 8: 6-Hydroxymethyl-7,8-dihydropterin diphosphate <=> Dihydropteroate. 6-Hydroxymethyl-7,8-dihydropterin diphosphate + 4-Aminobenzoate <=> Diphosphate + Dihydropteroate (R03067, EC 2.5.1.15). Catalysed by dihydropteroate synthase: PFLU_5259.
11. Dihydropteroate <=> Dihydrofolate. ATP + Dihydropteroate + L-Glutamate <=> ADP + Orthophosphate + Dihydrofolate (R02237, EC 6.3.2.12, 6.3.2.17). Catalysed by dihydrofolate synthase / folylpolyglutamate synthase: PFLU_4186.
12. Dihydrofolate <=> Tetrahydrofolate. Tetrahydrofolate + NAD+ <=> Dihydrofolate + NADH + H+ (R00936, EC 1.5.1.3). Catalysed by dihydrofolate reductase: PFLU_3870, folA (PFLU_5803); dihydromonapterin reductase / dihydrofolate reductase: PFLU_5157. Alternatively: Tetrahydrofolate + NADP+ <=> Dihydrofolate + NADPH + H+ (R00939, EC 1.5.1.3). Catalysed by dihydrofolate reductase: PFLU_3870, folA; dihydromonapterin reductase / dihydrofolate reductase: PFLU_5157.

## De novo purine biosynthesis, PRPP + glutamine => IMP (module M00048, complete in this genome)
1. 5-Phospho-alpha-D-ribose 1-diphosphate + L-Glutamine <=> 5-Phosphoribosylamine. 5-Phosphoribosylamine + Diphosphate + L-Glutamate <=> L-Glutamine + 5-Phospho-alpha-D-ribose 1-diphosphate + H2O (R01072, EC 2.4.2.14). Catalysed by amidophosphoribosyltransferase: PFLU_4183.
2. 5-Phosphoribosylamine <=> 5'-Phosphoribosylglycinamide. ATP + 5-Phosphoribosylamine + Glycine <=> ADP + Orthophosphate + 5'-Phosphoribosylglycinamide (R04144, EC 6.3.4.13). Catalysed by phosphoribosylamine---glycine ligase: purD (PFLU_0611).
3. 5'-Phosphoribosylglycinamide <=> 5'-Phosphoribosyl-N-formylglycinamide. 10-Formyltetrahydrofolate + 5'-Phosphoribosylglycinamide <=> Tetrahydrofolate + 5'-Phosphoribosyl-N-formylglycinamide (R04325, EC 2.1.2.2). Catalysed by phosphoribosylglycinamide formyltransferase 1: PFLU_4500. Alternatively: Formate + ATP + 5'-Phosphoribosylglycinamide <=> ADP + Orthophosphate + 5'-Phosphoribosyl-N-formylglycinamide (R06974, EC 6.3.1.21). Catalysed by phosphoribosylglycinamide formyltransferase 2: PFLU_5017.
4. 5'-Phosphoribosyl-N-formylglycinamide <=> 2-(Formamido)-N1-(5'-phosphoribosyl)acetamidine. ATP + 5'-Phosphoribosyl-N-formylglycinamide + L-Glutamine + H2O <=> ADP + Orthophosphate + 2-(Formamido)-N1-(5'-phosphoribosyl)acetamidine + L-Glutamate (R04463, EC 6.3.5.3). Catalysed by phosphoribosylformylglycinamidine synthase: PFLU_5034.
5. 2-(Formamido)-N1-(5'-phosphoribosyl)acetamidine <=> Aminoimidazole ribotide. ATP + 2-(Formamido)-N1-(5'-phosphoribosyl)acetamidine <=> ADP + Orthophosphate + Aminoimidazole ribotide (R04208, EC 6.3.3.1). Catalysed by phosphoribosylformylglycinamidine cyclo-ligase: PFLU_4499.
6. Aminoimidazole ribotide <=> 5-Carboxyamino-1-(5-phospho-D-ribosyl)imidazole. ATP + Aminoimidazole ribotide + HCO3- <=> ADP + Orthophosphate + 5-Carboxyamino-1-(5-phospho-D-ribosyl)imidazole (R07404, EC 6.3.4.18). Catalysed by 5-(carboxyamino)imidazole ribonucleotide synthase: purK (PFLU_6054).
7. 5-Carboxyamino-1-(5-phospho-D-ribosyl)imidazole <=> 1-(5-Phospho-D-ribosyl)-5-amino-4-imidazolecarboxylate (R07405, EC 5.4.99.18). Catalysed by 5-(carboxyamino)imidazole ribonucleotide mutase: purE (PFLU_6055).
